Generated by homology with MetaCyc database (JunGeng/Microbiota-D3): pyrimidine deoxyribonucleotides de novo biosynthesis II
Organism: Parasutterella excrementihominis YIT 11859
4 reactions and 5 genes.

1. dUTP diphosphatase;dUTP pyrophosphohydrolase;deoxyuridine 5'-triphosphate nucleotidohydrolase;deoxyuridine triphosphatase (DUTP-PYROP-RXN), EC 3.6.1.23, 3.6.1.9
   dUTP + H2O => dUMP + diphosphate + H+  (system)
   Genes: dut
   Rhea 10249; KEGG R02100

2. dTMP synthase;thymidylate synthase;5,10-methylenetetrahydrofolate:dUMP C-methyltransferase (THYMIDYLATESYN-RXN), EC 2.1.1.45
   dUMP + (-)CH2H4folate => DIHYDROFOLATE-GLU-N + dTMP  (system)
   Genes: thyA
   Rhea 12105; KEGG R02101

3. thymidylate kinase;dTMP kinase (DTMPKI-RXN), EC 2.7.4.12, 2.7.4.13, 2.7.4.9
   ATP + dTMP => ADP + dTDP  (system)
   Genes: tmk
   Rhea 13518; KEGG R02094

4. dTDP kinase (DTDPKIN-RXN), EC 2.7.4.6
   ATP + dTDP => ADP + dTTP  (system)
   Genes: ndk or adk
   Rhea 27683; KEGG R02093

Genes: dut, tmk, ndk, adk, thyA